AGORA2 Campylobacter jejuni subsp jejuni 86605: Phenylalanine metabolism
Organism: Campylobacter jejuni subsp jejuni 86605
11 reactions and 14 genes.

1. 3-deoxy-D-arabino-heptulosonate 7-phosphate synthetase (DDPA), EC 4.1.2.15
   D-Erythrose 4-phosphate + H2O + Phosphoenolpyruvate → 2-Dehydro-3-deoxy-D-arabino-heptonate 7-phosphate + phosphate  (cytosol)
   Genes: unknown genes and CJE13_RS06295
   MetaNetX MNXR1486

2. 3-dehydroquinate synthase (DHQS), EC 4.2.3.4
   2-Dehydro-3-deoxy-D-arabino-heptonate 7-phosphate → 3-Dehydroquinate + phosphate  (cytosol)
   Genes: CJE13_RS06910 or WP_002868670.1
   MetaNetX MNXR1594

3. 3-dehydroquinate dehydratase, irreversible (DHQTi), EC 4.2.1.10
   3-Dehydroquinate → 3-Dehydroshikimate + H2O  (cytosol)
   Genes: CJE13_RS06840 or WP_002852001.1
   MetaNetX MNXR55233

4. shikimate dehydrogenase (SHK3Dr), EC 1.1.1.25
   3-Dehydroshikimate + H+ + NADPH ⇌ NADP+ + Shikimate  (cytosol)
   Genes: CJE13_RS08290 or WP_002858718.1
   MetaNetX MNXR55917

5. shikimate kinase (SHKK), EC 2.7.1.71
   ATP + Shikimate → ADP + H+ + Shikimate 5-phosphate  (cytosol)
   Genes: 889219.3.1459_1.peg
   MetaNetX MNXR4842

6. 3-phosphoshikimate 1-carboxyvinyltransferase (PSCVT), EC 2.5.1.19
   Phosphoenolpyruvate + Shikimate 5-phosphate ⇌ 5-O-(1-Carboxyvinyl)-3-phosphoshikimate + phosphate  (cytosol)
   Genes: 889219.3.1172_6.peg
   MetaNetX MNXR4464

7. chorismate synthase (CHORS), EC 4.2.3.5
   5-O-(1-Carboxyvinyl)-3-phosphoshikimate → chorismate + phosphate  (cytosol)
   Genes: 889219.3.1193_9.peg
   MetaNetX MNXR1160

8. chorismate mutase (CHORM), EC 5.4.99.5
   chorismate → Prephenate  (cytosol)
   Genes: 889219.3.544_10_13.peg
   MetaNetX MNXR1159

9. L-arogenate:2-oxoglutarate aminotransferase (LARGNAT), EC 2.6.1.57
   L-Arogenate + Oxaloacetate ⇌ L-aspartate + Prephenate  (cytosol)
   Genes: 889219.3.1310_21.peg or 889219.3.1500_21.peg or 889219.3.545_17_20.peg or 889219.3.545_17_20.peg
   MetaNetX MNXR8691

10. prephenate dehydratase (PPNDH), EC 4.2.1.51
   H+ + Prephenate → CO2 + H2O + keto-phenylpyruvate  (cytosol)
   Genes: 889219.3.544_10_13.peg
   MetaNetX MNXR4404

11. Phenylalanine Transaminase (PHETA1), EC 2.6.1.1, 2.6.1.42, 2.6.1.5, 2.6.1.57, 2.6.1.58, 2.6.1.9
   2-Oxoglutarate + L-phenylalanine ⇌ L-glutamate + keto-phenylpyruvate  (cytosol)
   Genes: 889219.3.1310_21.peg or 889219.3.1500_21.peg or 889219.3.545_17_20.peg or 889219.3.545_17_20.peg
   Rhea 25155; KEGG R00694; MetaNetX MNXR102631